One subsystem of Lactobacillus crispatus strain UMNLC2 (Tjmoutinho/Lactobacillus), a genome-scale metabolic model of Lactobacillus crispatus: 4 reactions and 3 genes.
The model file names no subsystems; reactions are grouped by the subsystem or pathway that their identifiers have in BiGG, VMH, KEGG or MetaCyc, so a group may be only a fragment of its pathway.

1. rxn04779, EC 3.5.4.-
   H2O + H+ + Cyromazine ⇌ NH3 + N-Cyclopropylammeline  (cytosol)
   Genes: 47770__SBML_DOTBSBML_DOT__peg_._1518

2. rxn04780, EC 3.5.4.-
   H2O + H+ + N-Cyclopropylammeline ⇌ NH3 + N-Cyclopropylammelide  (cytosol)
   Genes: 47770__SBML_DOTBSBML_DOT__peg_._1518

3. rxn04781, EC 3.5.4.-
   H2O + H+ + N-Cyclopropylammelide ⇌ Cyanuric acid + Cyclopropylamine  (cytosol)
   Genes: 47770__SBML_DOTBSBML_DOT__peg_._1518

4. biuret amidohydrolase, EC 3.5.1.84
   H2O + Biuret ⇌ NH3 + Allophanate  (cytosol)
   Genes: 47770__SBML_DOTBSBML_DOT__peg_._32 or 47770__SBML_DOTBSBML_DOT__peg_._944

Genes: 47770__SBML_DOTBSBML_DOT__peg_._1518, 47770__SBML_DOTBSBML_DOT__peg_._32, 47770__SBML_DOTBSBML_DOT__peg_._944

Subsystem: Atrazine degradation